One subsystem of AGORA2 Escherichia coli 99 1753, a genome-scale metabolic model of Escherichia coli 99 1753, version 2.01: 11 reactions and 10 genes.

reaction | equation | compartment | EC | gene rule | PMID
1-Phosphatidyl-1D-Myo-Inositol-3, 4-Bisphosphate 4-Phosphohydrolase | H2O + 1-phosphatidyl-1D-myo-inositol 3,4-bisphosphate(5-) → 1-phosphatidyl-1D-myo-inositol 3-phosphate(3-) + phosphate | cytosol | 3.1.3.66 | BB95_RS19215 | -
Inositol-1, 4, 5-Trisphosphate 3-Kinase | ATP + 1D-myo-inositol 1,4,5-trisphosphate(6-) → ADP + H+ + 1D-myo-inositol 1,3,4,5-tetrakisphosphate(8-) | cytosol | - | WP_000570541.1 or BB95_RS18120 | -
Inositol-1, 3, 4, 5-Trisphosphate 5-Phosphatase | H2O + 1D-myo-inositol 1,3,4,5-tetrakisphosphate(8-) → 1D-myo-inositol 1,3,4-trisphosphate(6-) + phosphate | cytosol | - | WP_000589487.1 | -
Inositol-1, 4, 5-Trisphosphate 5-Phosphatase | H2O + 1D-myo-inositol 1,4,5-trisphosphate(6-) → (1R,2R,3R,4R,5R,6S)-2,3,5,6-tetrahydroxy-4-(phosphonatooxy)cyclohexyl phosphate + phosphate | cytosol | - | WP_000589487.1 | -
Myo-Inositol 1-Phosphatase | H2O + 1D-myo-inositol 1-phosphate(2-) → myo-inositol + phosphate | cytosol | 3.1.3.25 | BB95_RS08665 | -
Inositol-3, 4-Bisphosphate 4-Phosphatase | H2O + 1D-myo-Inositol 3,4-bisphosphate → 1D-myo-inositol 3-phosphate(2-) + phosphate | cytosol | 3.1.3.66 | BB95_RS19215 | -
Myo-Inositol 3-Phosphatase | H2O + 1D-myo-inositol 3-phosphate(2-) → myo-inositol + phosphate | cytosol | 3.1.3.25 | BB95_RS08665 | -
Myo-Inositol 4-Phosphatase | H2O + 1D-myo-inositol 4-phosphate(2-) → myo-inositol + phosphate | cytosol | 3.1.3.25 | BB95_RS08665 | -
myo-Inositol-hexakisphosphate 6-phosphohydrolase | H2O + myo-inositol hexakisphosphate(12-) ⇌ myo-inositol 1,3,4,5,6-pentakisphosphate(10-) + phosphate | cytosol | - | BB95_RS23000 or WP_001132955.1 | -
Phosphatidylinositol-3,4,5-trisphosphate 3-phosphohydrolase | H2O + 1-phosphatidyl-1D-myo-inositol 3,4,5-trisphosphate(7-) ⇌ phosphatidylinositol 4,5-bisphosphate + phosphate | cytosol | - | WP_000491488.1 | -
ATP:1-phosphatidyl-1D-myo-inositol-4-phosphate 5-phosphotransferase | ATP + 1-phosphatidyl-1D-myo-inositol 4-phosphate(3-) ⇌ ADP + H+ + phosphatidylinositol 4,5-bisphosphate | cytosol | - | WP_000818618.1 or WP_000193393.1 | -

Subsystem: Inositol phosphate metabolism